Cardiolipin Biosynthesis CL(16:1(9Z)/16:1(9Z)/18:1(9Z)/20:5(5Z,8Z,11Z,14Z,17Z)) (SMP0083953, PW084971)

Organism: Caenorhabditis elegans
Category: Metabolite Pathway / Metabolic

Summary:
Cardiolipin (CL) is an important component of the inner mitochondrial membrane where it constitutes about 20% of the total lipid composition. It is essential for the optimal function of numerous enzymes that are involved in mitochondrial energy metabolism (Wikipedia). Cardiolipin biosynthesis occurs mainly in the mitochondria, but there also exists an alternative synthesis route for CDP-diacylglycerol that takes place in the endoplasmic reticulum. This second route may supplement this pathway. All membrane-localized enzymes are coloured dark green in the image. First, dihydroxyacetone phosphate (or glycerone phosphate) from glycolysis is used by the cytosolic enzyme glycerol-3-phosphate dehydrogenase [NAD(+)] to synthesize sn-glycerol 3-phosphate. Second, the mitochondrial outer membrane enzyme glycerol-3-phosphate acyltransferase esterifies an acyl-group to the sn-1 position of sn-glycerol 3-phosphate to form 1-acyl-sn-glycerol 3-phosphate (lysophosphatidic acid or LPA). Third, the enzyme 1-acyl-sn-glycerol-3-phosphate acyltransferase converts LPA into phosphatidic acid (PA or 1,2-diacyl-sn-glycerol 3-phosphate) by esterifying an acyl-group to the sn-2 position of the glycerol backbone. PA is then transferred to the inner mitochondrial membrane to continue cardiolipin synthesis. Fourth, magnesium-dependent phosphatidate cytidylyltransferase catalyzes the conversion of PA into CDP-diacylglycerol. Fifth, CDP-diacylglycerol--glycerol-3-phosphate 3-phosphatidyltransferase synthesizes phosphatidylglycerophosphate (PGP). Sixth, phosphatidylglycerophosphatase and protein-tyrosine phosphatase dephosphorylates PGP to form phosphatidylglycerol (PG). Last, cardiolipin synthase catalyzes the synthesis of cardiolipin by transferring a phosphatidyl group from a second CDP-diacylglycerol to PG.

Reactions and transport:
1. NADH + Dihydroxyacetone phosphate + Hydrogen Ion => NAD + Glycerol 3-phosphate; enzyme: Glycerol-3-phosphate dehydrogenase [NAD(+)], cytoplasmic (gpdh-2)
2. Palmitoleyl-CoA + Glycerol 3-phosphate => Coenzyme A + LPA(16:1(9Z)/0:0); enzyme: Probable glycerol-3-phosphate acyltransferase, mitochondrial (acl-6)
3. LPA(16:1(9Z)/0:0) + Palmitoleyl-CoA => Coenzyme A + PA(16:1(9Z)/16:1(9Z)); enzyme: Putative 1-acyl-sn-glycerol-3-phosphate acyltransferase acl-1 (acl-1)
4. Transport: PA(16:1(9Z)/16:1(9Z)) [Mitochondrial Outer Membrane] => PA(16:1(9Z)/16:1(9Z)) [Mitochondrial Inner Membrane]
5. Cytidine triphosphate + PA(16:1(9Z)/16:1(9Z)) => CDP-DG(16:1(9Z)/16:1(9Z)) + Pyrophosphate; enzyme: Phosphatidate cytidylyltransferase (cdgs-1); EC 2.7.7.41
6. CDP-DG(16:1(9Z)/16:1(9Z)) + Glycerol 3-phosphate => Cytidine monophosphate + PGP(16:1(9Z)/16:1(9Z)); enzyme: CDP-diacylglycerol--glycerol-3-phosphate 3-phosphatidyltransferase (pgs-1); EC 2.7.8.5
7. PGP(16:1(9Z)/16:1(9Z)) + Water => PG(16:1(9Z)/16:1(9Z)) + Phosphate; enzyme: Uncharacterized protein (F13D11.3)
8. CDP-DG(18:1(9Z)/20:5(5Z,8Z,11Z,14Z,17Z)) + PG(16:1(9Z)/16:1(9Z)) => Cytidine monophosphate + CL(16:1(9Z)/16:1(9Z)/18:1(9Z)/20:5(5Z,8Z,11Z,14Z,17Z)); enzyme: Probable cardiolipin synthase (CMP-forming) (crls-1)

Linked pathways:
Glycolysis via Dihydroxyacetone phosphate

Proteins:
Probable glycerol-3-phosphate dehydrogenase 2 (gpdh-2, P34517); Probable cardiolipin synthase (CMP-forming) (crls-1, O01916); Uncharacterized protein (F13D11.3, Q19388); CDP-diacylglycerol--glycerol-3-phosphate 3-phosphatidyltransferase (pgs-1, Q9BL79); Phosphatidate cytidylyltransferase (cdgs-1, P53439); Putative 1-acyl-sn-glycerol-3-phosphate acyltransferase acl-1 (acl-1, Q93841); Probable glycerol-3-phosphate acyltransferase, mitochondrial (acl-6, Q22949)

Metabolites:
CDP-DG(16:1(9Z)/16:1(9Z)); CDP-DG(18:1(9Z)/20:5(5Z,8Z,11Z,14Z,17Z)); CL(16:1(9Z)/16:1(9Z)/18:1(9Z)/20:5(5Z,8Z,11Z,14Z,17Z)); Coenzyme A; Cytidine monophosphate; Cytidine triphosphate; Dihydroxyacetone phosphate; Glycerol 3-phosphate; Hydrogen Ion; LPA(16:1(9Z)/0:0); NAD; NADH; PA(16:1(9Z)/16:1(9Z)); PG(16:1(9Z)/16:1(9Z)); PGP(16:1(9Z)/16:1(9Z)); Palmitoleyl-CoA; Phosphate; Pyrophosphate; Water

References:
PMID 22409430, PMID 28978773, PMID 26121959, PMID 7906398, PMID 9851916, PMID 24449268